Arginine and proline metabolism - Streptococcus agalactiae ILRI112
KEGG pathway sagr00330
Organism: Streptococcus agalactiae ILRI112 (Prokaryotes > Bacteria > Bacilli > Streptococcus)
Projected from a reference pathway through KEGG orthologs, so not all of it need apply to this organism.
Class: Metabolism > Amino acid metabolism

Proline biosynthesis, glutamate => proline (module M00015, complete in this genome):
Step 1: L-Glutamate => L-Glutamyl 5-phosphate. ATP + L-Glutamate <=> ADP + L-Glutamyl 5-phosphate (R00239, EC 2.7.2.11). Catalysed by glutamate 5-kinase: SAIL_3540.
Step 2: L-Glutamyl 5-phosphate => L-Glutamate 5-semialdehyde. L-Glutamate 5-semialdehyde + Orthophosphate + NADP+ <=> L-Glutamyl 5-phosphate + NADPH + H+ (R03313, EC 1.2.1.41). Catalysed by glutamate-5-semialdehyde dehydrogenase: SAIL_3550.
Step 3: L-Glutamate 5-semialdehyde <=> (S)-1-Pyrroline-5-carboxylate. L-Glutamate 5-semialdehyde <=> (S)-1-Pyrroline-5-carboxylate + H2O (R03314). Non-enzymatic.
Step 4: (S)-1-Pyrroline-5-carboxylate <=> L-Proline. L-Proline + NADP+ <=> (S)-1-Pyrroline-5-carboxylate + NADPH + H+ (R01251, EC 1.5.1.2). Catalysed by pyrroline-5-carboxylate reductase: SAIL_2410.

Further reactions:
* (S)-1-Pyrroline-5-carboxylate <=> L-Proline. L-Proline + NAD+ <=> (S)-1-Pyrroline-5-carboxylate + NADH + H+ (R01248, EC 1.5.1.2). Catalysed by pyrroline-5-carboxylate reductase: SAIL_2410.
* 4-Guanidinobutanamide => 4-Guanidinobutanoate. 4-Guanidinobutanamide + H2O <=> 4-Guanidinobutanoate + Ammonia (R03180, EC 3.5.1.4). Catalysed by amidase: SAIL_15350, SAIL_16640.
* L-1-Pyrroline-3-hydroxy-5-carboxylate => Hydroxyproline. Hydroxyproline + NAD+ <=> L-1-Pyrroline-3-hydroxy-5-carboxylate + NADH + H+ (R03291, EC 1.5.1.2). Catalysed by pyrroline-5-carboxylate reductase: SAIL_2410.
* L-1-Pyrroline-3-hydroxy-5-carboxylate => Hydroxyproline. Hydroxyproline + NADP+ <=> L-1-Pyrroline-3-hydroxy-5-carboxylate + NADPH + H+ (R03293, EC 1.5.1.2). Catalysed by pyrroline-5-carboxylate reductase: SAIL_2410.

Modules complete in this genome:
* Proline biosynthesis, glutamate => proline (M00015)
